Nucleotides and nucleic acids in an organism that the file does not name
Subsystem of Published model iCA1273, a genome-scale metabolic model of an organism that the file does not name. It holds 1 reaction.
The model file names no subsystems; reactions are grouped by the subsystem or pathway that their identifiers have in BiGG, VMH, KEGG or MetaCyc, so a group may be only a fragment of its pathway.

1. uricase (URIC), EC 1.7.3.3
   2 H2O + O2 + Urate → Allantoin + CO2 + Hydrogen peroxide  (cytosol)